Cardiolipin Biosynthesis CL(14:0/i-14:0/15:0/15:0) (SMP0277332)

Organism: Mus musculus
Category: Metabolite Pathway / Metabolic

Summary:
Cardiolipin (CL) is an important component of the inner mitochondrial membrane where it constitutes about 20% of the total lipid composition. It is essential for the optimal function of numerous enzymes that are involved in mitochondrial energy metabolism (Wikipedia). Cardiolipin biosynthesis occurs mainly in the mitochondria, but there also exists an alternative synthesis route for CDP-diacylglycerol that takes place in the endoplasmic reticulum. This second route may supplement this pathway. All membrane-localized enzymes are coloured dark green in the image. First, dihydroxyacetone phosphate (or glycerone phosphate) from glycolysis is used by the cytosolic enzyme glycerol-3-phosphate dehydrogenase [NAD(+)] to synthesize sn-glycerol 3-phosphate. Second, the mitochondrial outer membrane enzyme glycerol-3-phosphate acyltransferase esterifies an acyl-group to the sn-1 position of sn-glycerol 3-phosphate to form 1-acyl-sn-glycerol 3-phosphate (lysophosphatidic acid or LPA). Third, the enzyme 1-acyl-sn-glycerol-3-phosphate acyltransferase converts LPA into phosphatidic acid (PA or 1,2-diacyl-sn-glycerol 3-phosphate) by esterifying an acyl-group to the sn-2 position of the glycerol backbone. PA is then transferred to the inner mitochondrial membrane to continue cardiolipin synthesis. Fourth, magnesium-dependent phosphatidate cytidylyltransferase catalyzes the conversion of PA into CDP-diacylglycerol. Fifth, CDP-diacylglycerol--glycerol-3-phosphate 3-phosphatidyltransferase synthesizes phosphatidylglycerophosphate (PGP). Sixth, phosphatidylglycerophosphatase and protein-tyrosine phosphatase dephosphorylates PGP to form phosphatidylglycerol (PG). Last, cardiolipin synthase catalyzes the synthesis of cardiolipin by transferring a phosphatidyl group from a second CDP-diacylglycerol to PG. It requires a divalent metal cation cofactor.

References:
PMID 3027100, PMID 3755721, PMID 3015943, PMID 1721057, PMID 16682971, PMID 16141072